Valine, leucine, and isoleucine metabolism in Clostridium paraputrificum AGR2156
Subsystem of AGORA2 Clostridium paraputrificum AGR2156, a genome-scale metabolic model of Clostridium paraputrificum AGR2156, version 2.01. It holds 23 reactions and 11 genes.

1. (R)-2,3-Dihydroxy-3-methylpentanoate:NADP+ oxidoreductase, EC 1.1.1.86
   (R)-2,3-Dihydroxy-3-methylpentanoate + NADP+ <=> (R)-3-Hydroxy-3-methyl-2-oxopentanoate + H+ + NADPH  (cytosol)
   Genes: g.208693.CDS.3203 or g.208693.CDS.3203

2. (S)-2-Aceto-2-hydroxybutanoate isomerase, EC 1.1.1.86, 5.4.99.3
   (S)-2-Aceto-2-hydroxybutanoate <=> (R)-3-Hydroxy-3-methyl-2-oxopentanoate  (cytosol)
   Genes: g.208693.CDS.3203 or g.208693.CDS.3203

3. acyl-CoA dehydrogenase (Isobutiryl-CoA), EC 1.3.8.1
   2 isobutyryl-CoA(4-) + O2 => 2 2-Methylprop-2-enoyl-CoA + 2 H2O  (cytosol)
   Genes: g.208693.CDS.3340

4. dihydroxy-acid dehydratase (2,3-dihydroxy-3-methylbutanoate), EC 4.2.1.9
   (R)-2,3-Dihydroxy-3-methylbutanoate => 3-methyl-2-oxobutanoate + H2O  (cytosol)
   Genes: g.208693.CDS.3012

5. 3-methyl-2-oxobutanoate synthase, EC 2.3.3.13, 4.1.3.12
   3-Carboxy-3-hydroxy-4-methylpentanoate + CoA + H+ <=> 3-methyl-2-oxobutanoate + Acetyl-CoA + H2O  (cytosol)
   Genes: g.208693.CDS.1549

6. Valine Transaminase, EC 2.6.1.42, 2.6.1.6
   2-Oxoglutarate + L-valine <=> 3-methyl-2-oxobutanoate + L-glutamate  (cytosol)
   Genes: g.208693.CDS.1489 or g.208693.CDS.16

7. Isoleucine Transaminase, EC 2.6.1.42
   2-Oxoglutarate + L-isoleucine <=> 3-methyl-2-oxopentanoate + L-glutamate  (cytosol)
   Genes: g.208693.CDS.1489 or g.208693.CDS.16

8. 2-oxoisovalerate dehydrogenase (acylating; 3-methyl-2-oxopentanoate), EC 1.2.1.25
   3-methyl-2-oxopentanoate + CoA + NAD+ => 2-methylbutanoyl-CoA(4-) + CO2 + NADH  (cytosol)

9. (S)-2-methylbutanoyl-CoA:oxygen 2,3-oxidoreductase, EC 1.3.8.1
   2 2-methylbutanoyl-CoA(4-) + O2 => 2 2-methylcrotonoyl-CoA(4-) + 2 H2O  (cytosol)
   Genes: g.208693.CDS.3340

10. Leucine Transaminase, EC 2.6.1.42, 2.6.1.6, 2.6.1.67
   2-Oxoglutarate + L-leucine <=> 4-methyl-2-oxopentanoate + L-glutamate  (cytosol)
   Genes: g.208693.CDS.1489 or g.208693.CDS.16

11. 2-oxoisovalerate dehydrogenase (acylating; 4-methyl-2-oxopentaoate), EC 1.2.1.25
   4-methyl-2-oxopentanoate + CoA + NAD+ <=> CO2 + Isovaleryl-CoA + NADH  (cytosol)

12. Dihydroxy-acid dehydratase (2,3-dihydroxy-3-methylpentanoate), EC 4.2.1.9
   (R)-2,3-Dihydroxy-3-methylpentanoate => 3-methyl-2-oxopentanoate + H2O  (cytosol)
   Genes: g.208693.CDS.3012

13. 3-isopropylmalate dehydrogenase (EC 1.1.1.85)
   3-Carboxy-2-hydroxy-4-methylpentanoate + NAD+ <=> 3-Carboxy-4-methyl-2-oxopentanoate + H+ + NADH  (cytosol)
   Genes: g.208693.CDS.3080 or g.208693.CDS.3080

14. 2-Oxo-4-methyl-3-carboxypentanoate decarboxylation, EC 1.1.1.85
   3-Carboxy-4-methyl-2-oxopentanoate + H+ => 4-methyl-2-oxopentanoate + CO2  (cytosol)
   Genes: g.208693.CDS.3080

15. 3-isopropylmalate dehydratase, EC 4.2.1.33
   3-Carboxy-2-hydroxy-4-methylpentanoate <=> 2-Isopropylmaleate + H2O  (cytosol)
   Genes: g.208693.CDS.3355 or g.208693.CDS.3171 or (g.208693.CDS.3355 and g.208693.CDS.3171)

16. 2-isopropylmalate hydratase, EC 4.2.1.33
   2-Isopropylmaleate + H2O <=> 3-Carboxy-3-hydroxy-4-methylpentanoate  (cytosol)
   Genes: g.208693.CDS.3355 or g.208693.CDS.3171 or (g.208693.CDS.3171 and g.208693.CDS.3355)

17. ketol-acid reductoisomerase (2,3-dihydroxy-3-methylbutanoate), EC 1.1.1.86
   (R)-2,3-Dihydroxy-3-methylbutanoate + NADP+ <=> (S)-2-Acetolactate + H+ + NADPH  (cytosol)
   Genes: g.208693.CDS.3203 or g.208693.CDS.3203

18. 2-Acetolactate pyruvate-lyase (carboxylating), EC 2.2.1.6
   (S)-2-Acetolactate + Thiamine diphosphate <=> Hydroxy ethyl Thiamin diphosphate + Pyruvate  (cytosol)
   Genes: g.208693.CDS.3006 and g.208693.CDS.3145

19. (S)-2-Aceto-2-hydroxybutanoate pyruvate-lyase (carboxylating), EC 2.2.1.6
   2-Oxobutanoate + Hydroxy ethyl Thiamin diphosphate <=> (S)-2-Aceto-2-hydroxybutanoate + Thiamine diphosphate  (cytosol)
   Genes: g.208693.CDS.3006 and g.208693.CDS.3145

20. pyruvatethiamin diphosphate acetaldehydetransferase, EC 2.2.1.6
   H+ + Pyruvate + Thiamine diphosphate => CO2 + Hydroxy ethyl Thiamin diphosphate  (cytosol)
   Genes: g.208693.CDS.3006 and g.208693.CDS.3145

21. (S)-2-Acetolactate isomerase, EC 5.4.99.3, 1.1.1.86
   (S)-2-Acetolactate <=> 2-Oxo-3-hydroxyisovalerate  (cytosol)
   Genes: g.208693.CDS.3203

22. ketol-acid reductoisomerase (2,3-dihydroxy-3-methylbutanoate), EC 1.1.1.86
   (R)-2,3-Dihydroxy-3-methylbutanoate + NADP+ <=> 2-Oxo-3-hydroxyisovalerate + H+ + NADPH  (cytosol)
   Genes: g.208693.CDS.3203 or g.208693.CDS.3203

23. Methylmalonyl Coenzyme A Decarboxylase, EC 4.1.1.9
   H+ + (S)-methylmalonyl-CoA(5-) => CO2 + Propanoyl-CoA  (cytosol)